NausubeliERTm2 (maureencarey/paradigm): genome-scale metabolic model of an organism or community that the file does not name
File with_biomass_NausubeliERTm2.xml in the GitHub repository maureencarey/paradigm.

The model has 775 reactions, 781 metabolites and 159 genes. Metabolites by compartment: cytosol 636, extracellular space 134, periplasm 8, mitochondrion 1, chloroplast 1, extracellular 1.
The model file names no subsystems; reactions are grouped by the subsystem or pathway that their identifiers have in BiGG, VMH, KEGG or MetaCyc, so a group may be only a fragment of its pathway.

Subsystems (reactions, genes):
- Exchange and demand reactions: 136, 0
- Transport: 107, 13
- Glycerolipid metabolism: 81, 5
- Reactions with no subsystem: 56, 20
- Glycerophospholipid metabolism: 46, 9
- Nucleotide Salvage Pathway: 44, 21
- Transport, extracellular: 35, 5
- Cofactor and Prosthetic Group Biosynthesis: 30, 21
- tRNA charging: 20, 21
- Cell Envelope Biosynthesis: 15, 6
- Alternate Carbon Metabolism: 11, 10
- Glycolysis / Gluconeogenesis: 10, 10
- Fatty Acid Metabolism: 10, 2
- Phospholipid Biosynthesis: 10, 9
- Lipids: 10, 2
- Fatty acid activation: 8, 1
- Transport, Inner Membrane: 7, 1
- Nucleotide Metabolism: 7, 5
- Pentose phosphate pathway: 7, 4
- Oxidative Phosphorylation: 6, 8
- Fatty acid elongation: 6, 1
- Methionine Metabolism: 4, 3
- Lipid & Cell Wall Metabolism: 4, 3
- Glutathione metabolism: 4, 2
- Nucleotides: 4, 4
- Valine, leucine and isoleucine degradation: 4, 3
- N-Glycan biosynthesis: 4, 3
- Nitrogen metabolism: 3, 2
- Cysteine Metabolism: 3, 7
- Purine and Pyrimidine Biosynthesis: 3, 5
- Pyrimidine metabolism: 3, 3
- Purine metabolism: 3, 2
- Folate biosynthesis: 3, 1
- Phosphoglycerolipid metabolism: 3, 0
- Biomass and maintenance functions: 2, 6
- Folate Metabolism: 2, 2
- Sphingolipid metabolism: 2, 3
- Aminosugars metabolism: 2, 2
- Redox Metabolism: 2, 1
- Amino sugar and nucleotide sugar metabolism: 2, 2
- Fatty Acid Degradation: 2, 1
- Pyruvate metabolism: 2, 2
- Fructose and mannose metabolism: 2, 1
- TCA cycle: 2, 2
- Inositol phosphate metabolism: 2, 1
- One carbon pool by folate: 2, 1
- Selenoamino acid metabolism: 2, 1
- Glutamate metabolism: 1, 1
- Teichoic acid biosynthesis: 1, 1
- iron metabolism: 1, 3
- Gluconeogenesis: 1, 2
- ATP-driven transport: 1, 1
- Cofactor recycling: 1, 1
- Membrane Lipid Metabolism: 1, 1
- Alanine and Aspartate Metabolism: 1, 1
- Lipopolysaccharide Biosynthesis / Recycling: 1, 1
- Riboflavin metabolism: 1, 1
- Fatty acid biosynthesis: 1, 1
- Cholesterol metabolism: 1, 1
- ORN transport: 1, 1
- Energy Metabolism: 1, 1
- Transport, chloroplast: 1, 1
- Transport, mitochondria: 1, 1
- Carbohydrates and related molecules: 1, 1
- Phosphate and sulfur: 1, 1
- Glycine and Serine Metabolism: 1, 1
- Other Amino Acid Metabolism: 1, 1
- Phospholipid Metabolism: 1, 1
- Quinone Biosynthesis: 1, 2
- Butanoate metabolism: 1, 1
- Glycine, serine and threonine metabolism: 1, 1
- Propanoate metabolism: 1, 1
- Sulfur metabolism: 1, 1
- Methylglyoxal Metabolism: 1, 1
- Arginine and proline metabolism: 1, 1
- Anaplerotic Reactions: 1, 1
- Valine, leucine, and isoleucine metabolism: 1, 1
- Lipid Metabolism: 1, 1
- Translation: 1, 1
- Central Metabolism: 1, 1
- Biosynthesis of unsaturated fatty acids: 1, 1
- Alternate Carbon, Butanediol Metabolism: 1, 3
- Starch and sucrose metabolism: 1, 0
- Amino acids and related molecules: 1, 0
- SUC transport: 1, 0
- Glycolysis/Gluconeogensis/Butanoate metabolism: 1, 0
- Pyruvate metabolism;Glyoxylate metabolism: 1, 0
- Fatty acid synthesis: 1, 0
- Intracellular demand: 1, 0

Biomass reaction generic_biomass: 0.1364 L-Alanine + 0.1349 L-Arginine + 0.6245 L-Asparagine + 0.2994 L-Aspartate + 60.01 ATP + 0.0674 L-Cysteine + 0.1353 L-Glutamine + 0.3505 L-Glutamate + 0.1827 Glycine + 0.1063 L-Histidine + 0.3566 L-Isoleucine + 0.3405 L-Leucine + 0.5124 L-Lysine + 0.1019 L-Methionine + 0.1823 L-Phenylalanine + 0.1085 L-Proline + 0.3055 L-Serine + 0.2045 L-Threonine + 0.02095 L-Tryptophan + 0.1379 L-Tyrosine + 0.203 L-Valine => 59.81 ADP + biomass + 59.81 H+ + 59.806 Phosphate

Biomass reaction protein aggregate reaction for biomass: 0.1364 L-Alanyl-tRNA(Ala) + 0.1349 L-Arginyl-tRNA(Arg) + 0.6245 L-Asparaginyl-tRNA(Asn) + 0.2994 L-Aspartyl-tRNA(Asp) + 0.0674 L-Cysteinyl-tRNA(Cys) + 0.1 N Formylmethionyl tRNA + 0.1353 L-Glutaminyl-tRNA(Gln) + 0.3505 L-Glutamyl-tRNA(Glu) + 0.1827 Glycyl-tRNA(Gly) + 0.1063 L-Histidyl-tRNA(His) + 0.3566 L-Isoleucyl-tRNA(Ile) + 0.3405 L-Leucyl-tRNA(Leu) + 0.5124 L-Lysine-tRNA (Lys) + 0.1019 L-Methionyl-tRNA (Met) + 0.1823 L-Phenylalanyl-tRNA(Phe) + 0.1085 L-Prolyl-tRNA(Pro) + 0.3055 L-Seryl-tRNA(Ser) + 0.2045 L-Threonyl-tRNA(Thr) + 0.02095 L-Tryptophanyl-tRNA(Trp) + 0.1379 L-Tyrosyl-tRNA(Tyr) + 0.203 L-Valyl-tRNA(Val) => protein